Cardiolipin Biosynthesis CL(11:0/17:0/19:0/22:0) (SMP0184943)

Organism: Homo sapiens
Category: Metabolite Pathway / Metabolic

Description
Cardiolipin (CL) is an important component of the inner mitochondrial membrane where it constitutes about 20% of the total lipid composition. It is essential for the optimal function of numerous enzymes that are involved in mitochondrial energy metabolism (Wikipedia). Cardiolipin biosynthesis occurs mainly in the mitochondria, but there also exists an alternative synthesis route for CDP-diacylglycerol that takes place in the endoplasmic reticulum. This second route may supplement this pathway. All membrane-localized enzymes are coloured dark green in the image. First, dihydroxyacetone phosphate (or glycerone phosphate) from glycolysis is used by the cytosolic enzyme glycerol-3-phosphate dehydrogenase [NAD(+)] to synthesize sn-glycerol 3-phosphate. Second, the mitochondrial outer membrane enzyme glycerol-3-phosphate acyltransferase esterifies an acyl-group to the sn-1 position of sn-glycerol 3-phosphate to form 1-acyl-sn-glycerol 3-phosphate (lysophosphatidic acid or LPA). Third, the enzyme 1-acyl-sn-glycerol-3-phosphate acyltransferase converts LPA into phosphatidic acid (PA or 1,2-diacyl-sn-glycerol 3-phosphate) by esterifying an acyl-group to the sn-2 position of the glycerol backbone. PA is then transferred to the inner mitochondrial membrane to continue cardiolipin synthesis. Fourth, magnesium-dependent phosphatidate cytidylyltransferase catalyzes the conversion of PA into CDP-diacylglycerol. Fifth, CDP-diacylglycerol--glycerol-3-phosphate 3-phosphatidyltransferase synthesizes phosphatidylglycerophosphate (PGP). Sixth, phosphatidylglycerophosphatase and protein-tyrosine phosphatase dephosphorylates PGP to form phosphatidylglycerol (PG). Last, cardiolipin synthase catalyzes the synthesis of cardiolipin by transferring a phosphatidyl group from a second CDP-diacylglycerol to PG. It requires a divalent metal cation cofactor.

References
PMID 16678169, PMID 21173190, PMID 22409430, PMID 18238778, PMID 16460752, PMID 24549054, PMID 7772607, PMID 14702039, PMID 17974005